Transport, ABC system in an organism or community that the file does not name
Subsystem of SRR9205716.asm1 (Gibbons-Lab/2021_microbiome_course_data), a genome-scale metabolic model of an organism or community that the file does not name. It holds 7 reactions and 6 genes.
The model file names no subsystems; reactions are grouped by the subsystem or pathway that their identifiers have in BiGG, VMH, KEGG or MetaCyc, so a group may be only a fragment of its pathway.

1. GABA transport via ABC system  periplasm
   4-Aminobutanoate [periplasm] + ATP [cytosol] + H2O [cytosol] -> 4-Aminobutanoate [cytosol] + ADP [cytosol] + H+ [cytosol] + Phosphate [cytosol]
   Genes: k141_79_11

2. L Alaninylglutamate  LalaLglu  transport via ABC system  periplasm
   L-alanine-L-glutamate [periplasm] + ATP [cytosol] + H2O [cytosol] -> L-alanine-L-glutamate [cytosol] + ADP [cytosol] + H+ [cytosol] + Phosphate [cytosol]
   Genes: k141_126_22

3. Carnosine transport via ABC system  periplasm
   ATP [cytosol] + L-Carnosine [periplasm] + H2O [cytosol] -> ADP [cytosol] + L-Carnosine [cytosol] + H+ [cytosol] + Phosphate [cytosol]
   Genes: k141_126_22

4. Phenylacetaldehyde transport via ABC system  periplasm
   ATP [cytosol] + H2O [cytosol] + Phenylacetaldehyde [periplasm] -> ADP [cytosol] + H+ [cytosol] + Phenylacetaldehyde [cytosol] + Phosphate [cytosol]
   Genes: k141_99_405

5. Phenyl ethylamine transport via ABC system  periplasm
   ATP [cytosol] + H2O [cytosol] + Phenethylamine [periplasm] -> ADP [cytosol] + H+ [cytosol] + Phenethylamine [cytosol] + Phosphate [cytosol]
   Genes: k141_99_405

6. Siroheme transport via ABC system  periplasm to cytosol
   ATP [cytosol] + H2O [cytosol] + Siroheme [periplasm] -> ADP [cytosol] + H+ [cytosol] + Phosphate [cytosol] + Siroheme [cytosol]
   Genes: k141_102_52 and k141_122_155

7. Urea transport via ABC system (periplasm)
   ATP [cytosol] + H2O [cytosol] + Urea [periplasm] -> ADP [cytosol] + H+ [cytosol] + Phosphate [cytosol] + Urea [cytosol]
   Genes: k141_23_12